784.27 (emmamglass/PATHGENN), a genome-scale metabolic model of Orientia tsutsugamushi: subsystems with one or two reactions
The model file names no subsystems; reactions are grouped by the subsystem or pathway that their identifiers have in BiGG, VMH, KEGG or MetaCyc, so a group may be only a fragment of its pathway.
Gene identifiers with a prefix, such as fva:FV113G1_16900, appear to be sequence matches in KEGG and can belong to other species.

- Pretyrosine + H+ → H2O + CO2 + L-Phenylalanine in the cytosol. L-Arogenate hydro-lyase (decarboxylating) (EC 4.2.1.51, 4.2.1.91), encoded by fva:FV113G1_16900.
- Prephenate + H+ → Phenylpyruvate + H2O + CO2 in the cytosol. Prephenate Dehydratase (EC 4.2.1.51, 4.2.1.91), encoded by fva:FV113G1_16900.
Subsystem: Phenylalanine, tyrosine and tryptophan biosynthesis

- Inositol 1-phosphate + H2O → L-Inositol + Phosphate in the cytosol. 1D-myo-Inositol 1-phosphate phosphohydrolase (EC 3.1.3.25), encoded by ott:OTT_0009.
- Inositol 4-phosphate + H2O → Phosphate + L-Inositol in the cytosol. 1D-myo-Inositol 4-phosphate phosphohydrolase (EC 3.1.3.25), encoded by ott:OTT_0009.
Subsystem: Inositol phosphate metabolism

- Inositol 3-phosphate + H2O → Phosphate + L-Inositol in the cytosol. Myo-Inositol-1(Or 4)-Monophosphatase (EC 3.1.3.25), encoded by ott:OTT_0009.
Subsystem: Streptomycin biosynthesis

- Riboflavin + ATP ⇌ FMN + ADP in the cytosol. ATP:riboflavin 5'-phosphotransferase (EC 2.7.1.26), encoded by sbr:SY1_23010.
- ATP + FMN → PPi + FAD in the cytosol. ATP:FMN adenylyltransferase (EC 2.7.7.2), encoded by sbr:SY1_23010.
Subsystem: Riboflavin metabolism

- NAD + CoA + 2-Oxoglutarate ⇌ NADH + Succinyl-CoA + CO2 in the cytosol. 2-Oxoglutarate dehydrogenase complex (EC 1.2.1.M9, 1.2.4.2, 1.8.1.4), encoded by ott:OTT_0628 or ott:OTT_0629 or ott:OTT_1546.
Subsystem: superpathway of cytosolic glycolysis (plants), pyruvate dehydrogenase and TCA cycle

- Acrylamide + H2O → NH3 + Acrylate in the cytosol. Acrylamidase (EC 3.5.1.4), encoded by lagg:B0E33_10030.
Subsystem: Styrene degradation

- Apoprotein + Octanoyl-ACP ⇌ Protein N6-(octanoyl)lysine + ACP + H+ in the cytosol. octanoyl-[acp]:protein N6-octanoyltransferase (EC 2.3.1.181), encoded by pcre:NCTC12858_00622 or ots:OTBS_1527.
Subsystem: Lipoic acid metabolism

- 4-Coumarate + H+ → 4-Vinylphenol + CO2 in the cytosol. phenylacrylic acid decarboxylase (EC 4.1.1.-), encoded by ots:OTBS_0331.
- Caffeate + H+ → 3,4-Dihydroxystyrene + CO2 in the cytosol. rxn02415 (EC 4.1.1.-), encoded by ots:OTBS_0331.
Subsystem: Phenylpropanoid biosynthesis

- 2 D-Alanine + ATP → ADP + Phosphate + H+ + Ala-Ala in the cytosol. ALAALAr (EC 6.3.2.4), encoded by mmn:midi_01206 or ott:OTT_0949.
Subsystem: D-Alanine metabolism

- Pyruvate + NAD + CoA ⇌ Acetyl-CoA + NADH + CO2 in the cytosol. Pyruvate Dehydrogenase (EC 1.2.1.-, 1.2.1.M10, 1.2.4.1), encoded by rsv:Rsl_808 or ots:OTBS_1347 or ott:OTT_1546.
Subsystem: pyruvate fermentation to acetate and lactate I

- L-Glutamate + Dihydropteroate + ATP → Dihydrofolate + ADP + Phosphate + H+ in the cytosol. 7,8-dihydrofolate synthetase (EC 6.3.2.12, 6.3.2.17), encoded by ott:OTT_0963.
Subsystem: Folate biosynthesis

- Malonyl-CoA + S-Adenosyl-L-methionine ⇌ Malonyl-CoA methyl ester + S-Adenosyl-homocysteine in the cytosol. S-Adenosyl-L-Methionine:Malonyl-Coa O-Methyltransferase (EC 2.1.1.197), encoded by psal:PSLF89_480.
Subsystem: Biotin metabolism

- 3-Oxostearoyl-CoA + NADPH + H+ ⇌ 3-Hydroxystearoyl-CoA + NADP in the cytosol. rxn07573 (EC 1.1.1.-), encoded by ott:OTT_1039.
Subsystem: Biosynthesis of unsaturated fatty acids

- UDPglucuronate ⇌ UDPgalacturonate in the cytosol. UDP glucuronic epimerase (EC 5.1.3.6), encoded by deo:CAY53_10930.
Subsystem: Starch and sucrose metabolism

- cis-3-Chloro-2-propene-1-ol + NAD ⇌ cis-3-Chloroallyl aldehyde + NADH + H+ in the cytosol. cis-3-Chloro-2-propene-1-ol:NAD+ oxidoreductase (EC 1.1.1.1), encoded by rpc:RPC_2107.
Subsystem: Chloroalkane and chloroalkene degradation

- (2-Naphthyl)methanol + NAD ⇌ 2-Naphthaldehyde + NADH + H+ in the cytosol. Alcohol:Nad+ Oxidoreductase (EC 1.1.1.1), encoded by rpc:RPC_2107.
- 1-Naphthalenemethanol + NAD ⇌ 1-Naphthaldehyde + NADH + H+ in the cytosol. 1-Hydroxymethylnaphthalene:Nad+ Oxidoreductase (EC 1.1.1.1), encoded by rpc:RPC_2107.
Subsystem: Naphthalene degradation

- 1-Alcohol + NAD ⇌ RCHO + NADH + H+ in the cytosol. primary_alcohol:NAD+ oxidoreductase (EC 1.1.1.1, 1.1.1.71), encoded by rpc:RPC_2107.
- FAD + H+ + Glutaryl-CoA ⇌ Crotonyl-CoA + CO2 + FADH2 in the cytosol. Glutaryl-CoA:(acceptor) 2,3-oxidoreductase (decarboxylating) (EC 1.3.99.7), no gene assigned.
Subsystem: Fatty Acid Degradation

- Retinol + NAD ⇌ Retinal + NADH + H+ in the cytosol. Retinol Dehydrogenase (EC 1.1.1.1, 1.1.1.105), encoded by rpc:RPC_2107.
Subsystem: Retinol metabolism

- Itaconate + ATP + CoA ⇌ Itaconyl-CoA + ADP + Phosphate in the cytosol. Itaconate--CoA ligase (ADP-forming) (EC 6.2.1.5), encoded by ott:OTT_1349 or ott:OTT_1348.
Subsystem: C5-Branched dibasic acid metabolism

- L-Alanine + UDP-MurNAc + ATP → ADP + Phosphate + H+ + UDP-N-acetylmuramoyl-L-alanine in the cytosol. UDP-N-acetylmuramate:L-alanine ligase (ADP-forming) (EC 6.3.2.8), encoded by ott:OTT_0947.
- UDP-N-acetylmuramoyl-L-alanine + D-Glutamate + ATP → UDP-N-acetylmuramoyl-L-alanyl-D-glutamate + ADP + Phosphate + H+ in the cytosol. UDP-N-acetylmuramoyl-L-alanine:D-glutamate ligase(ADP-forming) (EC 6.3.2.9), encoded by ots:OTBS_1528.
Subsystem: D-Glutamine and D-glutamate metabolism

- Plasmenylethanolamine + H2O ⇌ Aminoethanol + 2-Acyl-1-(1-alkenyl)-sn-glycero-3-phosphate + H+ in the cytosol. R07385 (EC 3.1.4.4), encoded by ott:OTT_0497 or ots:OTBS_1967.
Subsystem: Ether lipid metabolism

- Glu-tRNA(Gln) + H2O + ATP + L-Glutamine ⇌ Gln-tRNA(Gln) + ADP + Phosphate + L-Glutamate + H+ in the cytosol. Glu-Trna(Gln):L-Glutamine Amido-Ligase(Adp-Forming) (EC 6.3.5.7), encoded by ott:OTT_0368 or ott:OTT_0366 or ott:OTT_0367.
- Asn-tRNA(Asn) + ADP + Phosphate + L-Glutamate + 2 H+ ⇌ Asp-tRNA(Asn) + H2O + ATP + L-Glutamine in the cytosol. Asp-tRNA(Asn):L-glutamine amido-ligase (ADP-forming) (EC 6.3.5.6), encoded by ott:OTT_0368 or ott:OTT_0366 or ott:OTT_0367.
Subsystem: Aminoacyl-tRNA biosynthesis

- O-Acetyl-L-serine + Selenide ⇌ Selenocysteine + Acetate in the cytosol. O3-Acetyl-L-serine acetate-lyase (adding hydrogen sulfide) (EC 2.5.1.47), encoded by thap:FNC98_15825.
Subsystem: superpathway of seleno-compound metabolism

- Molybdate + 5'-O-{[({[(5aR,8R,9aR)-2-amino-4-oxo-6-sulfanyl-7-sulfido-3,5,5a,8,9a,10-hexahydro-4H-pyrano[3,2-g]pteridin-8-yl]methoxy}phosphinato)oxy]phosphinato}adenosine + H+ ⇌ Mo-molybdopterin + H2O + AMP in the cytosol. Adenylyl-Molybdopterin:Molybdate Molybdate Transferase (Amp-Forming) (EC 2.10.1.1), encoded by aai:AARI_04680 or iva:Isova_2221.
Subsystem: molybdenum cofactor biosynthesis

- D-Allose 6-phosphate ⇌ Allulose 6-phosphate in the cytosol. D-Allose-6-Phosphate Aldose-Ketose-Isomerase (EC 5.3.1.-), encoded by ott:OTT_0044.
- D-fructose-1-phosphate ⇌ Glycerone-phosphate + D-Glyceraldehyde in the cytosol. D-Fructose 1-phosphate D-glyceraldehyde-3-phosphate-lyase (EC 4.1.2.13), no gene assigned.
Subsystem: Fructose and mannose metabolism

- NAD + Formate → NADH + CO2 in the cytosol. Nad+ Oxidoreductase (EC 1.17.1.9, 1.2.1.2), encoded by colw:A3Q33_18170.
- NAD + Glycine + Tetrahydrofolate ⇌ NADH + CO2 + NH3 + 5-10-Methylenetetrahydrofolate in the cytosol. Aminomethyltransferase (EC 1.4.4.2, 1.8.1.4, 2.1.2.10), encoded by hae:halTADL_2309 or ott:OTT_1546.
Subsystem: Glyoxylate and dicarboxylate metabolism

- Lipid A disaccharide + ATP ⇌ Lipid IV(A) + ADP + H+ in the cytosol. Lipid-A 4'-Kinase (EC 2.7.1.130), encoded by vei:Veis_4893.
Subsystem: Lipopolysaccharide biosynthesis

- D-Lyxulose + ATP ⇌ D-Xylulose5-phosphate + ADP + H+ in the cytosol. Xylulokinase (EC 2.7.1.17), encoded by tep:TepRe1_2052.
- UTP + Glucose-1-phosphate ⇌ PPi + UDP-glucose in the cytosol. UTP:alpha-D-glucose-1-phosphate uridylyltransferase (EC 2.7.7.9), no gene assigned.
Subsystem: Pentose and glucuronate interconversions

- 3-Methylhistamine + H2O + O2 → Methylimidazoleacetaldehyde + NH3 + H2O2 in the cytosol. N-Methylhistamine:Oxygen Oxidoreductase (Deaminating) (Copper-Containing) (EC 1.4.3.4), encoded by halc:EY643_07630.
Subsystem: Histidine metabolism

- Gallate + O2 → 2-Pyrone-4,6-dicarboxylate + H2O + H+ in the cytosol. Gallate:oxygen 3,4-oxidoreductase (decyclizing) (EC 1.13.11.3), encoded by ott:OTT_0246.
Subsystem: gallate degradation II

- Protocatechuate + O2 → 3-Carboxy-cis,cis-muconate + 2 H+ in the cytosol. Protocatechuate:oxygen 3,4-oxidoreductase (decyclizing) (EC 1.13.11.3), encoded by ott:OTT_0246.
Subsystem: Benzoate degradation

- p-Aminophenol + H2O + H+ ⇌ Quinol + NH3 in the cytosol. benzene-1,4-diol synthase (EC 3.5.4.-), no gene assigned.
Subsystem: 4-aminophenol degradation

- Allysine + NAD(P)+ + H2O ⇌ L-2-Aminoadipate + NADH-P-OR-NOP + 2 H+ in the cytosol. L-Alpha-Aminoadipate Delta-Semialdehyde:Nad+ Oxidoreductase (EC 1.2.1.31), no gene assigned.
Subsystem: L-lysine degradation XI (mammalian)

- L-Lysine + Pyruvate ⇌ L-Alanine + Allysine in the cytosol. L-Lysine:Pyruvate Aminotransferase, no gene assigned.
Subsystem: L-lysine degradation IX

- 6 Oxidized-ferredoxins + 2 H2O + NH3 ⇌ 6 Reduced-ferredoxins + 7 H+ + Nitrite in the cytosol. Ferredoxin-Nitrite Reductase (EC 1.7.7.1), no gene assigned.
Subsystem: nitrate reduction II (assimilatory)

- 3 H+ + H2S + L-Aspartate4-semialdehyde + 2 Reduced-ferredoxins ⇌ H2O + Homocysteine + 2 Oxidized-ferredoxins in the cytosol. rxn41427_c (EC 2.8.1.m), no gene assigned.
Subsystem: L-methionine biosynthesis IV (archaea)

- (2S)-2,3-bis{[(3R,7R,11R)-3,7,11,15-tetramethylhexadecyl]oxy}propyl phosphate + 16 Oxidized-ferredoxins ⇌ 2,3-Bis-O-(geranylgeranyl)glycerol 1-phosphate + 16 H+ + 16 Reduced-ferredoxins in the cytosol. rxn45744_c, no gene assigned.
- 8 NAD(P)+ + (2S)-2,3-bis{[(3R,7R,11R)-3,7,11,15-tetramethylhexadecyl]oxy}propyl phosphate ⇌ 8 H+ + 2,3-Bis-O-(geranylgeranyl)glycerol 1-phosphate + 8 NADH-P-OR-NOP in the cytosol. rxn46348_c (EC 1.3.1.101), no gene assigned.
Subsystem: archaetidylserine and archaetidylethanolamine biosynthesis

- 3 H2O + H+ + Isobutyryl-CoA + 2 Malonyl-acyl-carrierprotein- ⇌ (E)-8-methyl-6-nonenoate + 4 O2 + CoA + 2 ACP in the cytosol. RXN-8926, no gene assigned.
- 9 NADPH + 8 H+ + Isobutyryl-CoA + 2 Malonyl-acyl-carrierprotein- ⇌ 5 H2O + 9 NADP + CoA + 2 ACP + (E)-8-methyl-6-nonenoate in the cytosol. rxn41088_c, no gene assigned.
Subsystem: capsaicin biosynthesis

- Pyruvate + H+ + 2-Oxobutyrate ⇌ 2-Aceto-2-hydroxybutanoate + CO2 in the cytosol. Pyruvate:2-Oxobutanoate Acetaldehydetransferase (Decarboxylating) (EC 2.2.1.6), no gene assigned.
Subsystem: Valine, leucine and isoleucine biosynthesis

- 2 Fe2+ [extracellular] ⇌ 2 Fe2+ [cytosol]. RXN-9458.ce, no gene assigned.
Subsystem: iron reduction and absorption

- 2 N5-formyl-N5-hydroxy-L-ornithine + L-2,4-Diaminobutyrate + L-Glutamate + L-Lysine + L-Arginine + 2 L-Serine + L-Tyrosine + 2 L-Threonine ⇌ ferribactin + 12 H2O in the cytosol. RXN-11126, no gene assigned.
- 11 ATP + L-Glutamate + L-Lysine + L-Arginine + 2 L-Serine + L-Tyrosine + 2 L-Threonine + L-2,4-Diaminobutyrate + 2 N5-formyl-N5-hydroxy-L-ornithine ⇌ H2O + 11 PPi + 11 AMP + 22 H+ + ferribactin in the cytosol. rxn42091_c, no gene assigned.
Subsystem: pyoverdine I biosynthesis

- 4-Hydroxyphenylacetate + H2O ⇌ Acetate + Quinol in the cytosol. 4-Hydroxyphenylacetate Hydrolase (EC 3.1.1.-, 3.1.1.2), no gene assigned.
Subsystem: Bisphenol degradation

- 2 NO ⇌ N2 + O2 in the cytosol. R09996, no gene assigned.
Subsystem: nitrite-dependent anaerobic methane oxidation

- Oxalate + 2 Oxidized-ferredoxins ⇌ 2 CO2 + 2 Reduced-ferredoxins in the cytosol. rxn45616_c (EC 1.2.7.10), no gene assigned.
Subsystem: oxalate degradation I

- 2 H2S2O3 + Ubiquinone-8 ⇌ Ubiquinol-8 + Tetrathionate in the cytosol. Thiosulfate:Quinone Oxidoreductase (EC 1.8.5.2), no gene assigned.
Subsystem: thiosulfate oxidation II (via tetrathionate)

- 16 H2O + 16 ATP + N2 + 8 Reduced-ferredoxins ⇌ 16 ADP + 16 Phosphate + 2 NH3 + 6 H+ + H2 + 8 Oxidized-ferredoxins in the cytosol. NITROGENASE-RXN (EC 1.18.6.1), no gene assigned.
Subsystem: nitrogen fixation I (ferredoxin)

- Butyryl-CoA + 2 NAD + 2 Reduced-ferredoxins ⇌ 2 NADH + Crotonyl-CoA + 2 Oxidized-ferredoxins in the cytosol. rxn43619_c (EC 1.3.1.109), no gene assigned.
Subsystem: pyruvate fermentation to butanoate

- H+ + Glycerone + NADH-P-OR-NOP ⇌ Glycerol + NAD(P)+ in the cytosol. 1,3-dihydroxyacetone reductase (EC 1.1.1.-), no gene assigned.
Subsystem: cytidine-5'-diphosphate-glycerol biosynthesis

- H2O + ATP + 7 H+ + N2 + 6 Reduced-flavodoxins ⇌ ADP + Phosphate + 2 NH3 + 6 Oxidized-flavodoxins in the cytosol. Reduced Flavodoxin:Dinitrogen Oxidoreductase (Atp-Hydrolysing) (EC 1.19.6.1), no gene assigned.
Subsystem: nitrogen fixation II (flavodoxin)